beta-Alanine metabolism in Sphaerochaeta globosa str. Buddy
Subsystem of KBase model GCF_000190435.1, a genome-scale metabolic model of Sphaerochaeta globosa str. Buddy. It holds 3 reactions and 1 gene.
The model file names no subsystems; reactions are grouped by the subsystem or pathway that their identifiers have in BiGG, VMH, KEGG or MetaCyc, so a group may be only a fragment of its pathway.

reaction | equation | compartment | EC | gene rule | PMID
rxn00346_c0: L-aspartate 1-carboxy-lyase (beta-alanine-forming) | L-Aspartate + H+ -> CO2 + beta-Alanine | cytosol | 4.1.1.11, 4.1.1.15 | - | -
rxn00653_c0: 3-aminopropanal:NAD+ oxidoreductase | NADH + 2 H+ + beta-Alanine <-> H2O + NAD + 3-Aminopropanal | cytosol | 1.2.1.-, 1.2.1.19, 1.2.1.3 | SPIBUDDY_RS06305 | -
rxn01791_c0: (R)-Pantoate:beta-alanine ligase (AMP-forming) | ATP + beta-Alanine + Pantoate -> PPi + AMP + 2 H+ + PAN | cytosol | 6.3.2.1 | - | -